Bile Acid Biosynthesis in an organism or community that the file does not name
Subsystem of Skeletal Muscle ['T3(81400)'] (ACabbia/tissueModels-distance), a genome-scale metabolic model of an organism or community that the file does not name. It holds 22 reactions and 13 genes.
The model file names no subsystems; reactions are grouped by the subsystem or pathway that their identifiers have in BiGG, VMH, KEGG or MetaCyc, so a group may be only a fragment of its pathway.

reaction | equation | compartment | EC | gene rule | PMID
aldo-keto reductase family 1, member D1 (delta 4-3-ketosteroid-5-beta-reductase) | H+ + NADPH(4-) + 7alpha,12alpha-dihydroxycholest-4-en-3-one -> NADP(3-) + 7alpha,12alpha-dihydroxy-5beta-cholestan-3-one | cytoplasm | 1.3.99.6 | HGNC:388 | -
aldo-keto reductase family 1, member C4 (chlordecone reductase; 3-alpha hydroxysteroid dehydrogenase, type I; dihydrodiol dehydrogenase 4) | H+ + NADH(2-) + 7alpha,12alpha-dihydroxy-5beta-cholestan-3-one -> NAD(1-) + 5beta-cholestane-3alpha,7alpha,12alpha-triol | cytoplasm | 1.1.1.50 | HGNC:387 | -
alpha-methylacyl-CoA racemase (reductase) | 3alpha,7alpha-dihydroxy-5beta-cholestan-26-oyl-CoA + 0.5 dioxygen -> 3alpha,7alpha-dihydroxy-5beta-cholest-24-enoyl-CoA + H2O | peroxisome | - | HGNC:451 | -
hydroxysteroid (17-beta) dehydrogenase 4 | 3alpha,7alpha-dihydroxy-5beta-cholest-24-enoyl-CoA + H2O + NADP(3-) -> 3alpha,7alpha-dihydroxy-24-oxo-5beta-cholestan-26-oyl-CoA + H+ + NADPH(4-) | peroxisome | - | HGNC:5213 | -
peroxisomal thiolase 2 | coenzyme A(4-) + 3alpha,7alpha-dihydroxy-24-oxo-5beta-cholestan-26-oyl-CoA -> chenodeoxycholoyl-CoA + propionyl-CoA(4-) | peroxisome | - | HGNC:10606 | -
hydroxysteroid (17-beta) dehydrogenase 4 | 3alpha,7alpha,12alpha-trihydroxy-5beta-cholest-24-en-26-oyl-CoA + H+ + NADPH(4-) + dioxygen -> 3alpha,7alpha,12alpha-trihydroxy-24-oxo-5beta-cholestan-26-oyl-CoA(4-) + H2O + NADP(3-) | peroxisome | - | HGNC:5213 | -
peroxisomal thiolase 2 | 3alpha,7alpha,12alpha-trihydroxy-24-oxo-5beta-cholestan-26-oyl-CoA(4-) + coenzyme A(4-) -> choloyl-CoA(4-) + propionyl-CoA(4-) | peroxisome | 2.3.1.176 | HGNC:10606 | -
bile acid Coenzyme A: amino acid N-acyltransferase | choloyl-CoA(4-) + taurine -> coenzyme A(4-) + taurocholate | peroxisome | 2.3.1.65 | HGNC:932 | -
Very-long-chain-fatty-acid-CoA ligase | ATP(4-) + coenzyme A(4-) + 3alpha,7alpha,12alpha-trihydroxy-5beta-cholestan-26-oic acid -> AMP(2-) + (25R)-3alpha,7alpha,12alpha-trihydroxy-5beta-cholestan-26-oyl-CoA(4-) + diphosphate(3-) | peroxisome | 6.2.1.7 | HGNC:10996 | -
alpha-methylacyl-CoA racemase | (25R)-3alpha,7alpha,12alpha-trihydroxy-5beta-cholestan-26-oyl-CoA(4-) -> (25S)-3alpha,7alpha,12alpha-trihydroxy-5beta-cholestanoyl-CoA | peroxisome | - | HGNC:451 | -
acyl-Coenzyme A oxidase 2, branched chain | (25S)-3alpha,7alpha,12alpha-trihydroxy-5beta-cholestanoyl-CoA + FADH2(2-) + dioxygen -> 3alpha,7alpha,12alpha-trihydroxy-5beta-cholest-24-en-26-oyl-CoA + FAD + 2 H2O | peroxisome | - | HGNC:120 | -
oxysterol 7alpha-hydroxylase | H+ + NADPH(4-) + dioxygen + 26-hydroxycholesterol -> H2O + NADP(3-) + 7alpha,26-dihydroxycholesterol | endoplasmic reticulum | 1.14.13.17 | HGNC:2596 and HGNC:9208 | -
sterol 12-alpha-hydroxylase (nadh) | H+ + NADH(2-) + dioxygen + 7alpha-hydroxycholest-4-en-3-one -> H2O + NAD(1-) + 7alpha,12alpha-dihydroxycholest-4-en-3-one | endoplasmic reticulum | - | HGNC:2653 | -
Very-long-chain-fatty-acid-CoA ligase | ATP(4-) + coenzyme A(4-) + 3alpha,7alpha-dihydroxy-5beta-cholestan-26-oic acid -> AMP(2-) + 3alpha,7alpha-dihydroxy-5beta-cholestan-26-oyl-CoA + diphosphate(3-) | endoplasmic reticulum | 6.2.1.7 | HGNC:10996 or HGNC:10999 | -
Very-long-chain-fatty-acid-CoA ligase | ATP(4-) + coenzyme A(4-) + 3alpha,7alpha,12alpha-trihydroxy-5beta-cholestan-26-oic acid -> AMP(2-) + (25R)-3alpha,7alpha,12alpha-trihydroxy-5beta-cholestan-26-oyl-CoA(4-) + diphosphate(3-) | endoplasmic reticulum | 6.2.1.7 | HGNC:10996 | -
5-beta-cholestane-3-alpha,7-alpha,12-alpha-triol 27-hydroxylase | H+ + NADPH(4-) + dioxygen + 5beta-cholestane-3alpha,7alpha,12alpha-triol -> H2O + NADP(3-) + 5beta-cholestane-3alpha,7alpha,12alpha,26-tetrol | mitochondrion | 1.14.13.15 | HGNC:2605 | -
5-beta-cholestane-3-alpha,7-alpha,12-alpha-triol 27-hydroxylase | NADP(3-) + 5beta-cholestane-3alpha,7alpha,12alpha,26-tetrol -> H+ + NADPH(4-) + 3alpha,7alpha,12alpha-trihydroxy-5beta-cholestan-26-al | mitochondrion | - | HGNC:2605 | -
5-beta-cholestane-3-alpha,7-alpha,12-alpha-triol 27-hydroxylase | NADPH(4-) + dioxygen + 3alpha,7alpha,12alpha-trihydroxy-5beta-cholestan-26-al -> H2O + NADP(3-) + 3alpha,7alpha,12alpha-trihydroxy-5beta-cholestan-26-oic acid | mitochondrion | 1.14.13.15 | HGNC:2605 | -
5-beta-cytochrome P450, family 27, subfamily A, polypeptide 1 | H+ + NADPH(4-) + dioxygen + 5beta-cholestane-3alpha,7alpha-diol -> H2O + NADP(3-) + 5beta-cholestane-3alpha,7alpha,26-triol | mitochondrion | 1.14.13.15 | HGNC:2605 | -
5-beta-cytochrome P450, family 27, subfamily A, polypeptide 1 | H+ + NADPH(4-) + dioxygen + 5beta-cholestane-3alpha,7alpha,26-triol -> 2 H2O + NADP(3-) + 3alpha,7alpha-dihydroxy-5beta-cholestan-26-al | mitochondrion | - | HGNC:2605 | -
Cytochrome P450 27 | NADPH(4-) + dioxygen + 3alpha,7alpha-dihydroxy-5beta-cholestan-26-al -> 3alpha,7alpha-dihydroxy-5beta-cholestan-26-oic acid + H2O + NADP(3-) | mitochondrion | 1.14.13.15 | HGNC:2605 | -
Cytochrome P450 27 | cholesterol + H+ + NADPH(4-) + dioxygen -> H2O + NADP(3-) + 26-hydroxycholesterol | mitochondrion | 1.14.13.15 | HGNC:2605 | -